# Biosynthesis of secondary metabolites - Sphingopyxis macrogoltabida EY-1 (part 2 of 3)
KEGG pathway smag01110
Organism: Sphingopyxis macrogoltabida EY-1 (Prokaryotes > Bacteria > Alphaproteobacteria > Sphingopyxis)
The steps and any description are KEGG's general ones. This genome's genes are matched to them by orthology.

## Siroheme biosynthesis, glutamyl-tRNA => siroheme (module M00846, partly present)
(6) Uroporphyrinogen III <=> Precorrin 2. 2 S-Adenosyl-L-methionine + Uroporphyrinogen III <=> 2 S-Adenosyl-L-homocysteine + Precorrin 2 (R03194, EC 2.1.1.107). Catalysed by uroporphyrin-III C-methyltransferase / precorrin-2 dehydrogenase / sirohydrochlorin ferrochelatase: AN936_15655; uroporphyrin-III C-methyltransferase: AN936_06740, AN936_06870.
(7) Precorrin 2 <=> Sirohydrochlorin. Precorrin 2 + NAD+ <=> Sirohydrochlorin + NADH + H+ (R03947, EC 1.3.1.76). Catalysed by uroporphyrin-III C-methyltransferase / precorrin-2 dehydrogenase / sirohydrochlorin ferrochelatase: AN936_15655.
(8) Sirohydrochlorin <=> Siroheme. Siroheme + 2 H+ <=> Fe2+ + Sirohydrochlorin (R02864, EC 4.99.1.4). Catalysed by uroporphyrin-III C-methyltransferase / precorrin-2 dehydrogenase / sirohydrochlorin ferrochelatase: AN936_15655.

## Ubiquinone biosynthesis, prokaryotes, chorismate (+ polyprenyl-PP) => ubiquinol (module M00117, partly present)
(1) Chorismate <=> 4-Hydroxybenzoate. Reaction R01302. No gene is listed for this step.
(2) 4-Hydroxybenzoate + all-trans-Polyprenyl diphosphate <=> 4-Hydroxy-3-polyprenylbenzoate. all-trans-Polyprenyl diphosphate + 4-Hydroxybenzoate <=> 4-Hydroxy-3-polyprenylbenzoate + Diphosphate (R05000, EC 2.5.1.39). Catalysed by 4-hydroxybenzoate polyprenyltransferase: AN936_17790.
(3) 4-Hydroxy-3-polyprenylbenzoate <=> 2-Polyprenylphenol. Reaction R04985. No gene is listed for this step.
(4) 2-Polyprenylphenol <=> 2-Polyprenyl-6-hydroxyphenol. Reaction R08768. No gene is listed for this step.
(5) 2-Polyprenyl-6-hydroxyphenol <=> 2-Polyprenyl-6-methoxyphenol. 2-Polyprenyl-6-hydroxyphenol + S-Adenosyl-L-methionine <=> 2-Polyprenyl-6-methoxyphenol + S-Adenosyl-L-homocysteine (R08769, EC 2.1.1.222). Catalysed by 2-polyprenyl-6-hydroxyphenyl methylase / 3-demethylubiquinone-9 3-methyltransferase: AN936_13965.
(6) 2-Polyprenyl-6-methoxyphenol <=> 2-Methoxy-6-all-trans-polyprenyl-1,4-benzoquinol. 2-Polyprenyl-6-methoxyphenol + Oxygen <=> 2-Methoxy-6-all-trans-polyprenyl-1,4-benzoquinol + H2O (R12658, EC 1.14.13.-). Catalysed by 2-octaprenyl-6-methoxyphenol hydroxylase: AN936_18740.
(7) 2-Methoxy-6-all-trans-polyprenyl-1,4-benzoquinol <=> 5-Methoxy-2-methyl-3-(all-trans-polyprenyl)benzene-1,4-diol. S-Adenosyl-L-methionine + 2-Methoxy-6-all-trans-polyprenyl-1,4-benzoquinol <=> S-Adenosyl-L-homocysteine + 5-Methoxy-2-methyl-3-(all-trans-polyprenyl)benzene-1,4-diol (R09737, EC 2.1.1.201). Catalysed by demethylmenaquinone methyltransferase / 2-methoxy-6-polyprenyl-1,4-benzoquinol methylase: ubiE (AN936_22490).
(8) 5-Methoxy-2-methyl-3-(all-trans-polyprenyl)benzene-1,4-diol <=> 3-Demethylubiquinol. 5-Methoxy-2-methyl-3-(all-trans-polyprenyl)benzene-1,4-diol + Reduced acceptor + Oxygen <=> 3-Demethylubiquinol + Acceptor + H2O (R12067, EC 1.14.99.60). Catalysed by 3-demethoxyubiquinol 3-hydroxylase: AN936_17185.
(9) 3-Demethylubiquinol <=> Ubiquinol. S-Adenosyl-L-methionine + 3-Demethylubiquinol <=> S-Adenosyl-L-homocysteine + Ubiquinol (R12657, EC 2.1.1.64). Catalysed by 2-polyprenyl-6-hydroxyphenyl methylase / 3-demethylubiquinone-9 3-methyltransferase: AN936_13965.

## Ornithine-ammonia cycle (module M00978, partly present)
(1) Ammonia <=> L-Glutamine. ATP + L-Glutamate + Ammonia <=> ADP + Orthophosphate + L-Glutamine (R00253, EC 6.3.1.2). Catalysed by glutamine synthetase: AN936_07190, AN936_07205, glnA (AN936_16340).
(2) L-Glutamine <=> Carbamoyl phosphate. 2 ATP + L-Glutamine + HCO3- + H2O <=> 2 ADP + Orthophosphate + L-Glutamate + Carbamoyl phosphate (R00575, EC 6.3.5.5). Catalysed by carbamoyl-phosphate synthase large subunit: AN936_03085; carbamoyl-phosphate synthase small subunit: AN936_03080.
(3) Carbamoyl phosphate <=> L-Citrulline. Carbamoyl phosphate + L-Ornithine <=> Orthophosphate + L-Citrulline (R01398, EC 2.1.3.3). Catalysed by ornithine carbamoyltransferase: AN936_09615.
(4) L-Citrulline <=> N-(L-Arginino)succinate. ATP + L-Citrulline + L-Aspartate <=> AMP + Diphosphate + N-(L-Arginino)succinate (R01954, EC 6.3.4.5). Catalysed by argininosuccinate synthase: AN936_03340.
(5) N-(L-Arginino)succinate <=> L-Arginine. N-(L-Arginino)succinate <=> Fumarate + L-Arginine (R01086, EC 4.3.2.1). Catalysed by argininosuccinate lyase: AN936_15670.
(6) L-Arginine <=> CO2 + Ammonia. Reaction R13308. No gene is listed for this step.

## Pantothenate biosynthesis, valine/L-aspartate => pantothenate (module M00119, partly present)
(1) L-Valine <=> 3-Methyl-2-oxobutanoic acid. Reaction R01214 (AN936_06205), as in step 5 of module M00019.
(2) 3-Methyl-2-oxobutanoic acid <=> 2-Dehydropantoate. 5,10-Methylenetetrahydrofolate + 3-Methyl-2-oxobutanoic acid + H2O <=> Tetrahydrofolate + 2-Dehydropantoate (R01226, EC 2.1.2.11). Catalysed by 3-methyl-2-oxobutanoate hydroxymethyltransferase: AN936_01485.
(3) 2-Dehydropantoate <=> (R)-Pantoate. Reaction R02472. No gene is listed for this step.
(4) New starting compound: L-Aspartate <=> beta-Alanine. Reaction R00489. No gene is listed for this step.
(5) (R)-Pantoate + beta-Alanine <=> Pantothenate. ATP + (R)-Pantoate + beta-Alanine <=> AMP + Diphosphate + Pantothenate (R02473, EC 6.3.2.1). Catalysed by pantoate--beta-alanine ligase: AN936_20905.

## C10-C20 isoprenoid biosynthesis, bacteria (module M00364, partly present)
(1) Dimethylallyl diphosphate + Isopentenyl diphosphate <=> Geranyl diphosphate. Dimethylallyl diphosphate + Isopentenyl diphosphate <=> Diphosphate + Geranyl diphosphate (R01658, EC 2.5.1.1). Catalysed by farnesyl diphosphate synthase: AN936_01555.
(2) Geranyl diphosphate + Isopentenyl diphosphate <=> trans,trans-Farnesyl diphosphate. Geranyl diphosphate + Isopentenyl diphosphate <=> Diphosphate + trans,trans-Farnesyl diphosphate (R02003, EC 2.5.1.10). Catalysed by farnesyl diphosphate synthase: AN936_01555.
(3) trans,trans-Farnesyl diphosphate + Isopentenyl diphosphate <=> Geranylgeranyl diphosphate. Reaction R02061. No gene is listed for this step.

## Lutein biosynthesis, plants, lycopene => lutein (module M01040, partly present)
(1) Lycopene <=> delta-Carotene. Reaction R06963. No gene is listed for this step.
(2) delta-Carotene <=> alpha-Carotene (R06962, EC 5.5.1.19). Catalysed by lycopene beta-cyclase: AN936_02660.
(3) alpha-Carotene <=> Zeinoxanthin. alpha-Carotene + 2 Reduced ferredoxin + H+ + Oxygen <=> Zeinoxanthin + 2 Oxidized ferredoxin + H2O (R07530, EC 1.14.15.24). Catalysed by beta-carotene 3-hydroxylase: AN936_16185.
(4) Zeinoxanthin <=> Lutein. Reaction R07531. No gene is listed for this step.

## Further reactions
- 3-Oxo-OPC8-CoA <=> OPC6-CoA. OPC6-CoA + Acetyl-CoA <=> CoA + 3-Oxo-OPC8-CoA (R07891, EC 2.3.1.16). Catalysed by acetyl-CoA acyltransferase: AN936_00480, AN936_01130.
- 3-Oxo-OPC6-CoA <=> OPC4-CoA. OPC4-CoA + Acetyl-CoA <=> CoA + 3-Oxo-OPC6-CoA (R07895, EC 2.3.1.16). Catalysed by acetyl-CoA acyltransferase: AN936_00480, AN936_01130.
- 3-Oxo-OPC4-CoA <=> (+)-7-Isojasmonic acid CoA. (+)-7-Isojasmonic acid CoA + Acetyl-CoA <=> CoA + 3-Oxo-OPC4-CoA (R07899, EC 2.3.1.16). Catalysed by acetyl-CoA acyltransferase: AN936_00480, AN936_01130.
- Acetyl-CoA <=> Acetoacetyl-CoA. 2 Acetyl-CoA <=> CoA + Acetoacetyl-CoA (R00238, EC 2.3.1.16, 2.3.1.9). Catalysed by acetyl-CoA C-acetyltransferase: AN936_00480, AN936_01130, AN936_02065, AN936_02115, AN936_06920, AN936_07995, AN936_12010, AN936_12015, AN936_15200, AN936_15700, AN936_15835, AN936_15980.
- 2-Phosphoglycolate <=> Glycolate. 2-Phosphoglycolate + H2O <=> Glycolate + Orthophosphate (R01334, EC 3.1.3.18). Catalysed by phosphoglycolate phosphatase: AN936_09700.
- Hydrogen peroxide <=> Oxygen. 2 Hydrogen peroxide <=> Oxygen + 2 H2O (R00009, EC 1.11.1.6). Catalysed by catalase: AN936_05570.
- Glycine <=> L-Serine. 5,10-Methylenetetrahydrofolate + Glycine + H2O <=> Tetrahydrofolate + L-Serine (R00945, EC 2.1.2.1). Catalysed by glycine hydroxymethyltransferase: AN936_03185, glyA (AN936_10320).
- Hydroxypyruvate <=> D-Glycerate. D-Glycerate + NAD+ <=> Hydroxypyruvate + NADH + H+ (R01388, EC 1.1.1.26). Catalysed by glyoxylate reductase: AN936_06900.
- Glycine <=> Ammonia. Glycine + Tetrahydrofolate + NAD+ <=> 5,10-Methylenetetrahydrofolate + Ammonia + CO2 + NADH + H+ (R01221, EC 1.4.1.27). Catalysed by glycine cleavage system P protein (glycine dehydrogenase) subunit 1: AN936_12555; glycine cleavage system P protein (glycine dehydrogenase) subunit 2: AN936_12550; dihydrolipoyl dehydrogenase: AN936_01355, AN936_07940; glycine cleavage system T protein (aminomethyltransferase): AN936_12570; glycine cleavage system H protein: AN936_12565.
- Demethylmenaquinol <=> Menaquinol. Demethylmenaquinol + S-Adenosyl-L-methionine <=> Menaquinol + S-Adenosyl-L-homocysteine (R09736, EC 2.1.1.163). Catalysed by demethylmenaquinone methyltransferase / 2-methoxy-6-polyprenyl-1,4-benzoquinol methylase: ubiE.
- D-Fructose 6-phosphate <=> D-Mannose 6-phosphate. D-Mannose 6-phosphate <=> D-Fructose 6-phosphate (R00772, EC 5.3.1.8). Catalysed by mannose-6-phosphate isomerase: AN936_01670.
- D-Mannose 6-phosphate <=> D-Mannose 1-phosphate (R01818, EC 5.4.2.8). Catalysed by phosphomannomutase: AN936_20915.
- D-Mannose 1-phosphate <=> GDP-mannose. GTP + D-Mannose 1-phosphate <=> Diphosphate + GDP-mannose (R00885, EC 2.7.7.13). Catalysed by mannose-1-phosphate guanylyltransferase: AN936_05595, AN936_09915.
- Glycine <=> 5-Aminolevulinate. Succinyl-CoA + Glycine <=> 5-Aminolevulinate + CoA + CO2 (R00830, EC 2.3.1.37). Catalysed by 5-aminolevulinate synthase: AN936_07720.
- Anthraniloyl-CoA <=> 2-Methylquinolin-4-ol. Anthraniloyl-CoA + 2 Malonyl-CoA <=> 2-Methylquinolin-4-ol + 3 CO2 + 3 CoA (R12049, EC 2.3.1.-). Catalysed by acyl carrier protein: AN936_04440, AN936_06080, AN936_13495.
- Indoleglycerol phosphate <=> Indole. Indoleglycerol phosphate <=> Indole + D-Glyceraldehyde 3-phosphate (R02340, EC 4.2.1.20). Catalysed by tryptophan synthase alpha chain: trpA; tryptophan synthase beta chain: AN936_08770.
- L-Methionine <=> S-Adenosyl-L-methionine. Orthophosphate + Diphosphate + S-Adenosyl-L-methionine <=> ATP + L-Methionine + H2O (R00177, EC 2.5.1.6). Catalysed by S-adenosylmethionine synthetase: AN936_02640.
- L-Tryptophan <=> 7-Chloro-L-tryptophan. L-Tryptophan + FADH2 + Cl- + Oxygen + H+ <=> 7-Chloro-L-tryptophan + FAD + 2 H2O (R09570, EC 1.14.19.9). Catalysed by tryptophan 7-halogenase: AN936_10600, AN936_10615.
- Canthaxanthin <=> Phoenicoxanthin. Canthaxanthin + 2 Reduced ferredoxin + H+ + Oxygen <=> Phoenicoxanthin + 2 Oxidized ferredoxin + H2O (R07568, EC 1.14.15.24). Catalysed by beta-carotene 3-hydroxylase: AN936_16185.
- Phoenicoxanthin <=> Astaxanthin. Phoenicoxanthin + 2 Reduced ferredoxin + H+ + Oxygen <=> Astaxanthin + 2 Oxidized ferredoxin + H2O (R07572, EC 1.14.15.24). Catalysed by beta-carotene 3-hydroxylase: AN936_16185.
- L-Arogenate <=> L-Phenylalanine. L-Arogenate <=> L-Phenylalanine + H2O + CO2 (R00691, EC 4.2.1.51). Catalysed by prephenate dehydratase: AN936_15510.
- L-Glutamate + L-Cysteine => gamma-L-Glutamyl-L-cysteine. ATP + L-Glutamate + L-Cysteine <=> ADP + Orthophosphate + gamma-L-Glutamyl-L-cysteine (R00894, EC 6.3.2.2). Catalysed by glutamate---cysteine ligase: AN936_17825.
- L-Histidine => Hercynine. L-Histidine + 3 S-Adenosyl-L-methionine + H+ <=> Hercynine + 3 S-Adenosyl-L-homocysteine (R01169, EC 2.1.1.44). Catalysed by L-histidine Nalpha-methyltransferase: AN936_19175.
- trans,trans-Farnesyl diphosphate <=> di-trans,poly-cis-Undecaprenyl diphosphate. trans,trans-Farnesyl diphosphate + 8 Isopentenyl diphosphate <=> di-trans,poly-cis-Undecaprenyl diphosphate + 8 Diphosphate (R06447, EC 2.5.1.31). Catalysed by undecaprenyl diphosphate synthase: AN936_04280.
- trans,trans-Farnesyl diphosphate <=> all-trans-Octaprenyl diphosphate. trans,trans-Farnesyl diphosphate + 5 Isopentenyl diphosphate <=> all-trans-Octaprenyl diphosphate + 5 Diphosphate (R09248, EC 2.5.1.90). Catalysed by octaprenyl-diphosphate synthase: AN936_10230.
- Acyl-carrier protein + Malonyl-CoA <=> Malonyl-[acyl-carrier protein]. Malonyl-CoA + Acyl-carrier protein <=> CoA + Malonyl-[acyl-carrier protein] (R01626, EC 2.3.1.39). Catalysed by [acyl-carrier-protein] S-malonyltransferase: AN936_12710, AN936_21545.
- Acetyl-CoA <=> Malonyl-CoA. ATP + Acetyl-CoA + HCO3- <=> ADP + Orthophosphate + Malonyl-CoA (R00742, EC 6.4.1.2). Catalysed by acetyl-CoA carboxylase, biotin carboxylase subunit: AN936_04010, AN936_12215; acetyl-CoA carboxylase carboxyl transferase subunit alpha: AN936_15920; acetyl-CoA carboxylase carboxyl transferase subunit beta: AN936_08755; acetyl-CoA carboxylase biotin carboxyl carrier protein: AN936_04005, AN936_11075, AN936_12210.
- Acetaldehyde <=> Acetate. Acetaldehyde + NAD+ + H2O <=> Acetate + NADH + H+ (R00710, EC 1.2.1.3). Catalysed by aldehyde dehydrogenase (NAD+): AN936_08155, AN936_08315, AN936_13240, AN936_13265, AN936_15245, AN936_16320.
- Acetate <=> Acetyl-CoA. ATP + Acetate + CoA <=> AMP + Diphosphate + Acetyl-CoA (R00235, EC 6.2.1.1). Catalysed by acetyl-CoA synthetase: AN936_15985.
- Propanoyl-CoA + Acetyl-CoA <=> 2-Methylacetoacetyl-CoA. Propanoyl-CoA + Acetyl-CoA <=> CoA + 2-Methylacetoacetyl-CoA (R00927, EC 2.3.1.16). Catalysed by acetyl-CoA acyltransferase: AN936_00480, AN936_01130.
- cis-beta-D-Glucosyl-2-hydroxycinnamate <=> cis-2-Hydroxycinnamate. cis-beta-D-Glucosyl-2-hydroxycinnamate + H2O <=> cis-2-Hydroxycinnamate + D-Glucose (R04998, EC 3.2.1.21). Catalysed by beta-glucosidase: AN936_10580, AN936_11130, AN936_14710; beta-glucosidase: AN936_14740, AN936_14745, AN936_21560.
- Acetaldehyde <=> Acetate. Acetaldehyde + NADP+ + H2O <=> Acetate + NADPH + H+ (R00711, EC 1.2.1.-). Catalysed by aldehyde dehydrogenase: AN936_21295.
- Malonyl-CoA <=> Dodecanoyl-[acyl-carrier protein]. Malonyl-CoA + Acetyl-CoA <=> Dodecanoyl-[acyl-carrier protein] (R11671). Catalysed by 3-oxoacyl-[acyl-carrier protein] reductase: AN936_02015, AN936_04400, AN936_05580, AN936_05975, AN936_08195, AN936_08200, AN936_08210, AN936_08215, AN936_12705, AN936_16250, AN936_17360, AN936_17955; enoyl-[acyl-carrier protein] reductase I: AN936_15020; [acyl-carrier-protein] S-malonyltransferase: AN936_12710, AN936_21545.
- L-Aspartate <=> Oxaloacetate. L-Aspartate + 2-Oxoglutarate <=> Oxaloacetate + L-Glutamate (R00355, EC 2.6.1.1). Catalysed by aspartate aminotransferase: AN936_16960.
- Oxaloacetate <=> Phosphoenolpyruvate. ATP + Oxaloacetate <=> ADP + Phosphoenolpyruvate + CO2 (R00341, EC 4.1.1.49). Catalysed by phosphoenolpyruvate carboxykinase (ATP): AN936_16625.
- Pyruvate <=> Phosphoenolpyruvate. ATP + Pyruvate <=> ADP + Phosphoenolpyruvate (R00200, EC 2.7.1.40). Catalysed by pyruvate kinase: AN936_03535.
- Pyruvate <=> Acetyl-CoA. Pyruvate + CoA + NAD+ <=> Acetyl-CoA + CO2 + NADH + H+ (R00209, EC 1.2.1.104). Catalysed by pyruvate dehydrogenase E1 component subunit alpha: AN936_10170; pyruvate dehydrogenase E1 component subunit beta: AN936_10165; dihydrolipoyl dehydrogenase: AN936_01355, AN936_07940; pyruvate dehydrogenase E2 component (dihydrolipoyllysine-residue acetyltransferase): AN936_07930.
- Pyruvate <=> Acetyl-CoA. 2 Reduced ferredoxin + Acetyl-CoA + CO2 + 2 H+ <=> 2 Oxidized ferredoxin + Pyruvate + CoA (R01196, EC 1.2.7.11). Catalysed by 2-oxoglutarate/2-oxoacid ferredoxin oxidoreductase subunit alpha: AN936_08490; 2-oxoglutarate/2-oxoacid ferredoxin oxidoreductase subunit beta: AN936_08495.
- Sinapyl alcohol <=> Syringyl lignin (R03919, EC 1.11.1.21). Catalysed by catalase-peroxidase: AN936_04080.
- L-Tyrosine <=> 3-(4-Hydroxyphenyl)pyruvate. L-Tyrosine + 2-Oxoglutarate <=> 3-(4-Hydroxyphenyl)pyruvate + L-Glutamate (R00734, EC 2.6.1.1, 2.6.1.57, 2.6.1.9). Catalysed by aspartate aminotransferase: AN936_16960; histidinol-phosphate aminotransferase: AN936_20270; aromatic-amino-acid transaminase: AN936_02925.
- Coniferyl alcohol <=> Guaiacyl lignin (R02596, EC 1.11.1.21). Catalysed by catalase-peroxidase: AN936_04080.
- 4-Coumaryl alcohol <=> p-Hydroxyphenyl lignin (R04007, EC 1.11.1.21). Catalysed by catalase-peroxidase: AN936_04080.
- all-trans-Neurosporene <=> beta-Zeacarotene (R04801, EC 5.5.1.19). Catalysed by lycopene beta-cyclase: AN936_02660.
- Dimethylallyl diphosphate <=> tRNA containing 6-isopentenyladenosine. Dimethylallyl diphosphate + tRNA adenine <=> Diphosphate + tRNA containing 6-isopentenyladenosine (R01122, EC 2.5.1.75). Catalysed by tRNA dimethylallyltransferase: AN936_11425.
- Dimethylallyl diphosphate <=> 1-Hydroxy-2-methyl-2-butenyl 4-diphosphate. Dimethylallyl diphosphate + 2 Oxidized ferredoxin + H2O <=> 1-Hydroxy-2-methyl-2-butenyl 4-diphosphate + 2 Reduced ferredoxin + 2 H+ (R08210, EC 1.17.7.4). Catalysed by 4-hydroxy-3-methylbut-2-en-1-yl diphosphate reductase: ispH.
- Menaquinone <=> Menaquinol. Menaquinone + H+ + NADH <=> Menaquinol + NAD+ (R02964, EC 1.6.5.2). Catalysed by NAD(P)H dehydrogenase (quinone): AN936_25095.
- Isochorismate <=> Salicylate. Isochorismate <=> Salicylate + Pyruvate (R06602, EC 4.2.99.21). Catalysed by isochorismate pyruvate lyase: AN936_10340.
- Phylloquinol <=> Phylloquinone. Phylloquinone + NADH + H+ <=> Phylloquinol + NAD+ (R03816, EC 1.6.5.2). Catalysed by NAD(P)H dehydrogenase (quinone): AN936_25095.
- Diacetyl <=> (S)-Acetoin. Diacetyl + NADH + H+ <=> (S)-Acetoin + NAD+ (R09078, EC 1.1.1.304). Catalysed by meso-butanediol dehydrogenase / (S,S)-butanediol dehydrogenase / diacetyl reductase: AN936_10965, AN936_11020, AN936_17990.
- L-Valine <=> 3-Methyl-2-oxobutanoic acid. L-Valine + H2O + NAD+ <=> 3-Methyl-2-oxobutanoic acid + Ammonia + NADH + H+ (R01434, EC 1.4.1.9). Catalysed by leucine dehydrogenase: AN936_03740, AN936_11630, AN936_12440.
- L-Isoleucine <=> (S)-3-Methyl-2-oxopentanoic acid. L-Isoleucine + NAD+ + H2O <=> (S)-3-Methyl-2-oxopentanoic acid + Ammonia + NADH + H+ (R02196, EC 1.4.1.9). Catalysed by leucine dehydrogenase: AN936_03740, AN936_11630, AN936_12440.
- 2-Oxoglutarate <=> Succinyl-CoA. 2 Reduced ferredoxin + Succinyl-CoA + CO2 + 2 H+ <=> 2 Oxidized ferredoxin + 2-Oxoglutarate + CoA (R01197, EC 1.2.7.11, 1.2.7.3). Catalysed by 2-oxoglutarate/2-oxoacid ferredoxin oxidoreductase subunit alpha: AN936_08490; 2-oxoglutarate/2-oxoacid ferredoxin oxidoreductase subunit beta: AN936_08495.
- 2-Oxoglutarate <=> Succinyl-CoA. 2-Oxoglutarate + CoA + NAD+ <=> Succinyl-CoA + CO2 + NADH + H+ (R08549, EC 1.2.1.105). Catalysed by 2-oxoglutarate dehydrogenase E1 component: sucA (AN936_01340); dihydrolipoyl dehydrogenase: AN936_01355, AN936_07940; 2-oxoglutarate dehydrogenase E2 component (dihydrolipoamide succinyltransferase): AN936_01345.
- L-Glutamate <=> 2-Oxoglutarate. 2 L-Glutamate + NADP+ <=> L-Glutamine + 2-Oxoglutarate + NADPH + H+ (R00114, EC 1.4.1.13). Catalysed by glutamate synthase (NADPH) large chain: AN936_13945; glutamate synthase (NADPH) small chain: AN936_13935.
- L-Glutamate <=> L-Glutamyl 5-phosphate. ATP + L-Glutamate <=> ADP + L-Glutamyl 5-phosphate (R00239, EC 2.7.2.11). Catalysed by glutamate 5-kinase: AN936_01385.
- L-Glutamate <=> N-Acetyl-L-glutamate. Acetyl-CoA + L-Glutamate <=> CoA + N-Acetyl-L-glutamate (R00259, EC 2.3.1.1). Catalysed by glutamate N-acetyltransferase / amino-acid N-acetyltransferase: AN936_16315.
- N-Acetyl-L-glutamate <=> N-Acetyl-L-glutamate 5-phosphate. ATP + N-Acetyl-L-glutamate <=> ADP + N-Acetyl-L-glutamate 5-phosphate (R02649, EC 2.7.2.8). Catalysed by acetylglutamate kinase: AN936_19130.
- L-Glutamate + L-Aspartate 4-semialdehyde <=> 2-Oxoglutarate + L-2,4-Diaminobutanoate (R06977, EC 2.6.1.76). Catalysed by diaminobutyrate-2-oxoglutarate transaminase: AN936_05695.
- Uroporphyrinogen I <=> Coproporphyrinogen I. Uroporphyrinogen I <=> Coproporphyrinogen I + 4 CO2 (R04972, EC 4.1.1.37). Catalysed by uroporphyrinogen decarboxylase: AN936_20520.
- Heme <=> Heme O. Heme + H2O + trans,trans-Farnesyl diphosphate <=> Heme O + Diphosphate (R07411, EC 2.5.1.141). Catalysed by heme o synthase: AN936_10655.
- Heme O <=> Heme A. Heme O + H2O + 2 Acceptor <=> Heme A + 2 Reduced acceptor (R07412, EC 1.17.99.9). Catalysed by heme a synthase: AN936_01225.
- 3-Phospho-D-glycerate <=> 3-Phospho-D-glyceroyl phosphate. ATP + 3-Phospho-D-glycerate <=> ADP + 3-Phospho-D-glyceroyl phosphate (R01512, EC 2.7.2.3). Catalysed by phosphoglycerate kinase: pgk (AN936_09365).
- 3-Phospho-D-glycerate <=> 3-Phosphonooxypyruvate. 3-Phospho-D-glycerate + NAD+ <=> 3-Phosphonooxypyruvate + NADH + H+ (R01513, EC 1.1.1.95). Catalysed by D-3-phosphoglycerate dehydrogenase / 2-oxoglutarate reductase: AN936_15540.
- L-Serine <=> Pyruvate. L-Serine <=> Pyruvate + Ammonia (R00220, EC 4.3.1.17, 4.3.1.19). Catalysed by L-serine dehydratase: AN936_16110; threonine dehydratase: AN936_01685, AN936_07690.
- L-Serine <=> O-Phospho-L-serine. O-Phospho-L-serine + H2O <=> L-Serine + Orthophosphate (R00582, EC 3.1.3.3). Catalysed by phosphoserine phosphatase: AN936_11420.
- O-Phospho-L-serine <=> 3-Phosphonooxypyruvate. O-Phospho-L-serine + 2-Oxoglutarate <=> 3-Phosphonooxypyruvate + L-Glutamate (R04173, EC 2.6.1.52). Catalysed by phosphoserine aminotransferase: AN936_15535.
- L-Cystathionine <=> L-Homocysteine. L-Cystathionine + H2O <=> L-Homocysteine + Ammonia + Pyruvate (R01286, EC 4.4.1.13). Catalysed by cysteine-S-conjugate beta-lyase: AN936_00255, AN936_18205.
- L-Homocysteine <=> L-Methionine. 5-Methyltetrahydrofolate + L-Homocysteine <=> Tetrahydrofolate + L-Methionine (R00946, EC 2.1.1.13). Catalysed by 5-methyltetrahydrofolate--homocysteine methyltransferase: AN936_06145, AN936_06155.
- 2-(2'-Methylthio)ethylmalic acid <=> 3-(2'-Methylthio)ethylmalic acid (R08620, EC 4.2.1.170). Catalysed by 3-isopropylmalate/(R)-2-methylmalate dehydratase large subunit: AN936_12385, AN936_14075, AN936_16190.
- 2-Oxo-5-methylthiopentanoic acid <=> Homomethionine. 2-Oxo-5-methylthiopentanoic acid + L-Amino acid <=> Homomethionine + 2-Oxo acid (R08622, EC 2.6.1.-). Catalysed by branched-chain amino acid aminotransferase: AN936_06205.
- L-Homocysteine <=> L-Methionine. 5-Methyltetrahydropteroyltri-L-glutamate + L-Homocysteine <=> Tetrahydropteroyltri-L-glutamate + L-Methionine (R04405, EC 2.1.1.14). Catalysed by 5-methyltetrahydropteroyltriglutamate--homocysteine methyltransferase: AN936_11535, AN936_12150.
- 2-Phospho-D-glycerate <=> Phosphoenolpyruvate. 2-Phospho-D-glycerate <=> Phosphoenolpyruvate + H2O (R00658, EC 4.2.1.11). Catalysed by enolase 1/2/3: eno (AN936_10185), AN936_12165.
- 2-Phospho-D-glycerate <=> 3-Phospho-D-glycerate (R01518, EC 5.4.2.11). Catalysed by 2,3-bisphosphoglycerate-dependent phosphoglycerate mutase: gpmA (AN936_20590); 2,3-bisphosphoglycerate-dependent phosphoglycerate mutase: AN936_25075.
- Ammonia <=> L-Glutamine. L-Glutamine + H2O <=> L-Glutamate + Ammonia (R00256, EC 3.5.1.2, 6.3.5.5). Catalysed by glutaminase: AN936_21475; carbamoyl-phosphate synthase large subunit: AN936_03085; carbamoyl-phosphate synthase small subunit: AN936_03080; phosphoribosylformylglycinamidine synthase subunit PurQ / glutaminase: AN936_00580.
- L-Proline <=> (S)-1-Pyrroline-5-carboxylate. L-Proline + NAD+ <=> (S)-1-Pyrroline-5-carboxylate + NADH + H+ (R01248, EC 1.5.1.2). Catalysed by pyrroline-5-carboxylate reductase: AN936_04170, AN936_06195.
- L-Proline <=> (S)-1-Pyrroline-5-carboxylate. L-Proline + NADP+ <=> (S)-1-Pyrroline-5-carboxylate + NADPH + H+ (R01251, EC 1.5.1.2). Catalysed by pyrroline-5-carboxylate reductase: AN936_04170, AN936_06195.
- L-Proline <=> (S)-1-Pyrroline-5-carboxylate. L-Proline + Quinone <=> (S)-1-Pyrroline-5-carboxylate + Hydroquinone (R01253, EC 1.5.5.2). Catalysed by RHH-type transcriptional regulator, proline utilization regulon repressor / proline dehydrogenase / delta 1-pyrroline-5-carboxylate dehydrogenase: AN936_18820.
- ATP + Glycerol <=> ADP + sn-Glycerol 3-phosphate (R00847, EC 2.7.1.30). Catalysed by glycerol kinase: AN936_04320.
- Links 1-Acylglycerol and Glycerol. 1-Acylglycerol + H2O <=> Glycerol + Fatty acid (R01351, EC 3.1.1.23). Catalysed by acylglycerol lipase: AN936_15725.
- Links D-Glyceraldehyde and D-Glycerate. D-Glyceraldehyde + NAD+ + H2O <=> D-Glycerate + NADH + H+ (R01752, EC 1.2.1.3). Catalysed by aldehyde dehydrogenase (NAD+): AN936_08155, AN936_08315, AN936_13240, AN936_13265, AN936_15245, AN936_16320.
- Links Triacylglycerol and 1,2-Diacyl-sn-glycerol. Triacylglycerol + H2O <=> 1,2-Diacyl-sn-glycerol + Fatty acid (R02250, EC 3.1.1.3). Catalysed by TAG lipase / steryl ester hydrolase / phospholipase A2 / LPA acyltransferase: AN936_15730.
- CDP-diacylglycerol <=> Phosphatidylserine. CDP-diacylglycerol + L-Serine <=> CMP + Phosphatidylserine (R01800, EC 2.7.8.8). Catalysed by CDP-diacylglycerol---serine O-phosphatidyltransferase: AN936_04250.
- Phosphatidylserine <=> Phosphatidylethanolamine. Phosphatidylserine <=> Phosphatidylethanolamine + CO2 (R02055, EC 4.1.1.65). Catalysed by phosphatidylserine decarboxylase: AN936_04245.
- Phosphatidate <=> CDP-diacylglycerol. CTP + Phosphatidate <=> Diphosphate + CDP-diacylglycerol (R01799, EC 2.7.7.41). Catalysed by phosphatidate cytidylyltransferase: AN936_04285.
- Phosphatidate <=> 1-Acyl-sn-glycerol 3-phosphate. Phosphatidate + CoA <=> 1-Acyl-sn-glycerol 3-phosphate + Acyl-CoA (R02241, EC 2.3.1.51). Catalysed by 1-acyl-sn-glycerol-3-phosphate acyltransferase: AN936_20260; TAG lipase / steryl ester hydrolase / phospholipase A2 / LPA acyltransferase: AN936_15730.
- Links Triacylglycerol and 1,2-Diacyl-sn-glycerol. Triacylglycerol + CoA <=> 1,2-Diacyl-sn-glycerol + Acyl-CoA (R02251, EC 2.3.1.20). Catalysed by wax synthase / diacylglycerol O-acyltransferase: AN936_08065, AN936_15735, AN936_17480.
